One subsystem of ModelinRefCondition_dgdg184_6_9_12_15_c (bgoli/cbmpy-dev), a genome-scale metabolic model of an organism or community that the file does not name: 11 reactions.
The model file names no subsystems; reactions are grouped by the subsystem or pathway that their identifiers have in BiGG, VMH, KEGG or MetaCyc, so a group may be only a fragment of its pathway.

- ATP [cytosol] + H2O [cytosol] + Fe2+ [periplasm] => ADP [cytosol] + H+ [cytosol] + Phosphate [cytosol] + Fe2+ [cytosol]. iron (II) transport via ABC system (periplasm), no gene assigned.
- ATP [cytosol] + H2O [cytosol] + Co2+ [cytosol] => ADP [cytosol] + H+ [cytosol] + Phosphate [cytosol] + Co2+ [periplasm]. Cobalt (Co+2) ABC transporter (periplasm), no gene assigned.
- ATP [cytosol] + H2O [cytosol] + Sulfate [periplasm] => ADP [cytosol] + H+ [cytosol] + Phosphate [cytosol] + Sulfate [cytosol]. sulfate transport via ABC system (periplasm) (EC 3.6.3.25), no gene assigned.
- H+ [periplasm] + Sodium [cytosol] <=> H+ [cytosol] + Sodium [periplasm]. sodium transport out via proton antiport (cytoplasm to periplasm), no gene assigned.
- ATP [cytosol] + H2O [cytosol] + Phosphate [periplasm] => ADP [cytosol] + H+ [cytosol] + 2 Phosphate [cytosol]. phosphate transport via ABC system (uptake, periplasm) (EC 3.6.3.27), no gene assigned.
- H+ [periplasm] + Ammonium [periplasm] => H+ [cytosol] + Ammonium [cytosol]. ammonia ireversible transport (periplasm), no gene assigned.
- H+ [periplasm] + Calcium [cytosol] => H+ [cytosol] + Calcium [periplasm]. calcium (Ca+2) transport out via proton antiport (periplasm), no gene assigned.
- ATP [cytosol] + H2O [cytosol] + magnesium [periplasm] => ADP [cytosol] + H+ [cytosol] + Phosphate [cytosol] + magnesium [cytosol]. magnesium (+2) transport in via P-type Atpase, no gene assigned.
- ATP [cytosol] + H2O [cytosol] + Molybdate [periplasm] => ADP [cytosol] + H+ [cytosol] + Phosphate [cytosol] + Molybdate [cytosol]. molybdate transport via ABC system (periplasm) (EC 3.6.3.29), no gene assigned.
- ATP [cytosol] + H2O [cytosol] + Zinc [cytosol] => ADP [cytosol] + H+ [cytosol] + Phosphate [cytosol] + Zinc [periplasm]. Zinc (Zn+2) ABC transporter (periplasm) (EC 3.6.3.5), no gene assigned.
- ATP [cytosol] + H2O [cytosol] + Zinc [periplasm] => ADP [cytosol] + H+ [cytosol] + Phosphate [cytosol] + Zinc [cytosol]. zinc (Zn+2) transport via ABC system (periplasm) (EC 3.6.3.5), no gene assigned.

Subsystem: Inorganic Ion Transport and Metabolism